Glycolysis / Gluconeogenesis in an organism or community that the file does not name
Subsystem of bin_15_operams (gzampieri/coco_paper), a genome-scale metabolic model of an organism or community that the file does not name. It holds 16 reactions and 27 genes.
The model file names no subsystems; reactions are grouped by the subsystem or pathway that their identifiers have in BiGG, VMH, KEGG or MetaCyc, so a group may be only a fragment of its pathway.

1. Enolase (ENO), EC 4.2.1.11
   D-Glycerate 2-phosphate <-> H2O + Phosphoenolpyruvate  (cytosol)
   Genes: bin_15_operams__10_60

2. Pyruvate kinase (PYK), EC 2.7.1.40
   ADP + H+ + Phosphoenolpyruvate -> ATP + Pyruvate  (cytosol)
   Genes: bin_15_operams__10_106

3. L-lactate dehydrogenase (LDH_L), EC 1.1.1.27
   L-Lactate + NAD+ <-> H+ + NADH + Pyruvate  (cytosol)
   Genes: bin_15_operams__1_277

4. Pyruvate dehydrogenase (PDH), EC 2.3.1.12
   CoA + NAD+ + Pyruvate -> Acetyl-CoA + CO2 + NADH  (cytosol)
   Genes: bin_15_operams__14_1 or bin_15_operams__1_172 or bin_15_operams__9_46

5. Fructose-bisphosphate aldolase (FBA), EC 4.1.2.13
   D-Fructose 1,6-bisphosphate <-> Dihydroxyacetone phosphate + Glyceraldehyde 3-phosphate  (cytosol)
   Genes: bin_15_operams__10_110 or bin_15_operams__5_180 or bin_15_operams__8_51

6. Triose-phosphate isomerase (TPI), EC 5.3.1.1
   Dihydroxyacetone phosphate <-> Glyceraldehyde 3-phosphate  (cytosol)
   Genes: bin_15_operams__10_57 or bin_15_operams__10_58 or bin_15_operams__12_24

7. Glyceraldehyde-3-phosphate dehydrogenase (GAPD), EC 1.2.1.59
   Glyceraldehyde 3-phosphate + NAD+ + Phosphate <-> 3-Phospho-D-glyceroyl phosphate + H+ + NADH  (cytosol)
   Genes: bin_15_operams__10_56

8. Glyceraldehyde-3-phosphate dehydrogenase (NAD(P)+) (phosphorylating) (GAPDi_nadp), EC 1.2.1.59
   3-Phospho-D-glyceroyl phosphate + H+ + NADPH -> Glyceraldehyde 3-phosphate + NADP+ + Phosphate  (cytosol)
   Genes: bin_15_operams__10_56

9. Phosphoglycerate kinase (PGK), EC 2.7.2.3
   3-Phospho-D-glycerate + ATP <-> 3-Phospho-D-glyceroyl phosphate + ADP  (cytosol)
   Genes: bin_15_operams__10_57

10. Glucose 6 phosphate isomerase (G6PI3), EC 5.3.1.9
   Beta D glucose 6 phosphate <-> D-Fructose 6-phosphate  (cytosol)

11. Glucose-6-phosphate isomerase (PGI), EC 5.3.1.9
   D-Glucose 6-phosphate <-> D-Fructose 6-phosphate  (cytosol)
   Genes: bin_15_operams__3_46

12. Glycine-cleavage complex (GCCc), EC 1.8.1.4
   NAD+ + Dihydrolipolprotein -> H+ + NADH + Lipoylprotein  (cytosol)
   Genes: bin_15_operams__9_46 or (bin_15_operams__7_43 and bin_15_operams__7_44)

13. Glycogen phosphorylase (GLCP)
   Glycogen + Phosphate -> D-Glucose 1-phosphate  (cytosol)
   Genes: bin_15_operams__10_50 or bin_15_operams__8_50

14. Hexokinase (D-glucose:ATP) (HEX1), EC 2.7.1.2
   ATP + D-Glucose -> ADP + D-Glucose 6-phosphate + H+  (cytosol)
   Genes: bin_15_operams__1_35 or bin_15_operams__1_36 or bin_15_operams__2_48 or bin_15_operams__3_89

15. PEPCK re (PEPCK_re), EC 4.1.1.32
   GTP + Oxaloacetate -> CO2 + GDP + Phosphoenolpyruvate  (cytosol)
   Genes: bin_15_operams__1_251

16. Phosphoglycerate mutase (PGM), EC 5.4.2.12
   D-Glycerate 2-phosphate <-> 3-Phospho-D-glycerate  (cytosol)
   Genes: bin_15_operams__10_59 or bin_15_operams__12_18 or bin_15_operams__1_300 or bin_15_operams__7_52